EMBL GEMs Gordonia terrae 3612: Polyprenyl Metabolism
Organism: Gordonia terrae 3612
4 reactions and 1 gene.
The model file names no subsystems; reactions are grouped by the subsystem or pathway that their identifiers have in BiGG, VMH, KEGG or MetaCyc, so a group may be only a fragment of its pathway.

1. DCPDPS
   Farnesyl diphosphate + 7 Isopentenyl diphosphate => 7 Diphosphate + (E,E,E,E,E,E,E,Z,Z) Decaprenyl diphosphate  (cytosol)

2. UDPDPS2
   Isopentenyl diphosphate + (E,E,E,E,E,E,E,Z,Z) Decaprenyl diphosphate => Diphosphate + Undecaprenyl diphosphate  (cytosol)
   Genes: BCM27_RS16140

3. Decaprenyl synthase, EC 2.5.1.91
   Farnesyl diphosphate + 7 Isopentenyl diphosphate => 7 Diphosphate + All trans Decaprenyl diphosphate  (cytosol)

4. Undecaprenyl-diphosphate synthase
   Isopentenyl diphosphate + All trans Decaprenyl diphosphate => Diphosphate + Undecaprenyl diphosphate  (cytosol)
   Genes: BCM27_RS16140